A KEGG organism pathway
Organism: Pseudomonas chlororaphis subsp. piscium (Prokaryotes > Bacteria > other Gammaproteobacteria > Pseudomonas)
Derived from the reference map by orthology, which does not show that the pathway is active here.
Only part of this genome's gene assignments is listed here.

Reaction sequence 1:
Step 1: Cob(II)yrinate a,c diamide => Adenosyl cobyrinate a,c diamide. 2 ATP + 2 Cob(II)yrinate a,c diamide + [Reduced NADPH---hemoprotein reductase] <=> 2 Triphosphate + 2 Adenosyl cobyrinate a,c diamide + [Oxidized NADPH---hemoprotein reductase] (R12184, EC 2.5.1.17). Catalysed by cob(I)alamin adenosyltransferase: C4K32_4878; cob(I)alamin adenosyltransferase: C4K32_4612.
Step 2: Adenosyl cobyrinate a,c diamide => Adenosyl cobyrinate hexaamide. Adenosyl cobyrinate a,c diamide + 4 L-Glutamine + 4 ATP + 4 H2O <=> Adenosyl cobyrinate hexaamide + 4 L-Glutamate + 4 Orthophosphate + 4 ADP (R05225, EC 6.3.5.10). Catalysed by adenosylcobyric acid synthase: C4K32_4607.
Step 3: Adenosyl cobyrinate hexaamide => Adenosyl cobinamide. ATP + Adenosyl cobyrinate hexaamide + (R)-1-Aminopropan-2-ol <=> ADP + Orthophosphate + Adenosyl cobinamide (R07302, EC 6.3.1.10). Catalysed by cobalamin biosynthesis protein CobC: C4K32_4608; adenosylcobinamide-phosphate synthase: C4K32_4609.
Step 4: Adenosyl cobinamide => Adenosyl cobinamide phosphate. Adenosyl cobinamide + ATP <=> Adenosyl cobinamide phosphate + ADP (R05221, EC 2.7.1.156). Catalysed by adenosylcobinamide kinase / adenosylcobinamide-phosphate guanylyltransferase: C4K32_4606. Alternatively: Adenosyl cobinamide + GTP <=> Adenosyl cobinamide phosphate + GDP (R06558, EC 2.7.1.156). Catalysed by adenosylcobinamide kinase / adenosylcobinamide-phosphate guanylyltransferase: C4K32_4606.
  Alternative to steps 3-4: Adenosyl cobyrinate hexaamide => Adenosyl cobinamide phosphate. Adenosyl cobyrinate hexaamide + D-1-Aminopropan-2-ol O-phosphate + ATP <=> Adenosyl cobinamide phosphate + ADP + Orthophosphate (R06529, EC 6.3.1.10). Catalysed by cobalamin biosynthesis protein CobC: C4K32_4608; adenosylcobinamide-phosphate synthase: C4K32_4609.
Step 5: Adenosyl cobinamide phosphate => Adenosine-GDP-cobinamide. Adenosyl cobinamide phosphate + GTP <=> Adenosine-GDP-cobinamide + Diphosphate (R05222, EC 2.7.7.62). Catalysed by adenosylcobinamide kinase / adenosylcobinamide-phosphate guanylyltransferase: C4K32_4606.
Step 6: New starting compound: Dimethylbenzimidazole => N1-(5-Phospho-alpha-D-ribosyl)-5,6-dimethylbenzimidazole. Nicotinate D-ribonucleotide + Dimethylbenzimidazole <=> Nicotinate + N1-(5-Phospho-alpha-D-ribosyl)-5,6-dimethylbenzimidazole + H+ (R04148, EC 2.4.2.21). Catalysed by nicotinate-nucleotide--dimethylbenzimidazole phosphoribosyltransferase: C4K32_4605.
Step 7: N1-(5-Phospho-alpha-D-ribosyl)-5,6-dimethylbenzimidazole => alpha-Ribazole. N1-(5-Phospho-alpha-D-ribosyl)-5,6-dimethylbenzimidazole + H2O <=> alpha-Ribazole + Orthophosphate (R04594, EC 3.1.3.73). Catalysed by alpha-ribazole phosphatase: C4K32_4604.
Step 8: Adenosine-GDP-cobinamide + alpha-Ribazole => Cobamide coenzyme. Cobamide coenzyme + GMP <=> Adenosine-GDP-cobinamide + alpha-Ribazole (R05223, EC 2.7.8.26). Catalysed by adenosylcobinamide-GDP ribazoletransferase: C4K32_4603.

Reaction sequence 2 (genes listed for only part of it):
Step 1: L-Glutamate => L-Glutamyl-tRNA(Glu). tRNA(Glu) + L-Glutamate + ATP <=> L-Glutamyl-tRNA(Glu) + Diphosphate + AMP (R05578, EC 6.1.1.17). Catalysed by glutamyl-tRNA synthetase: C4K32_2086.
Step 2: L-Glutamyl-tRNA(Glu) => (S)-4-Amino-5-oxopentanoate. L-Glutamyl-tRNA(Glu) + NADPH + H+ <=> (S)-4-Amino-5-oxopentanoate + tRNA(Glu) + NADP+ (R04109, EC 1.2.1.70). Catalysed by glutamyl-tRNA reductase: C4K32_5225.
Step 3: (S)-4-Amino-5-oxopentanoate => 5-Aminolevulinate. Reaction R02272.
Step 4: 5-Aminolevulinate => Porphobilinogen. Reaction R00036.
Step 5: Porphobilinogen => Hydroxymethylbilane. 4 Porphobilinogen + H2O <=> Hydroxymethylbilane + 4 Ammonia (R00084, EC 2.5.1.61). Catalysed by hydroxymethylbilane synthase: C4K32_6072.
Step 6: Hydroxymethylbilane => Uroporphyrinogen III. Hydroxymethylbilane <=> Uroporphyrinogen III + H2O (R03165, EC 4.2.1.75). Catalysed by uroporphyrinogen-III synthase: C4K32_6071.
Step 7: Uroporphyrinogen III => Coproporphyrinogen III. Uroporphyrinogen III <=> Coproporphyrinogen III + 4 CO2 (R03197, EC 4.1.1.37). Catalysed by uroporphyrinogen decarboxylase: C4K32_0468.
Step 8: Coproporphyrinogen III => Protoporphyrinogen IX. Coproporphyrinogen III + Oxygen <=> Protoporphyrinogen IX + 2 CO2 + 2 H2O (R03220, EC 1.3.3.3). Catalysed by coproporphyrinogen III oxidase: C4K32_0026.
Step 9: Protoporphyrinogen IX => Protoporphyrin. Protoporphyrinogen IX + 3 Acceptor <=> Protoporphyrin + 3 Reduced acceptor (R12605, EC 1.3.99.-). Catalysed by protoporphyrinogen IX oxidase: C4K32_5672.
Step 10: Protoporphyrin => Heme. Protoporphyrin + Fe2+ <=> Heme + 2 H+ (R00310, EC 4.98.1.1). Catalysed by protoporphyrin/coproporphyrin ferrochelatase: C4K32_5214.

Reaction sequence 3 (genes listed for only part of it):
Step 1: Uroporphyrinogen III => Precorrin 2. 2 S-Adenosyl-L-methionine + Uroporphyrinogen III <=> 2 S-Adenosyl-L-homocysteine + Precorrin 2 (R03194, EC 2.1.1.107). Catalysed by uroporphyrin-III C-methyltransferase / precorrin-2 dehydrogenase / sirohydrochlorin ferrochelatase: C4K32_3961; uroporphyrin-III C-methyltransferase: C4K32_1966; uroporphyrin-III C-methyltransferase: C4K32_6070.
Step 2: Precorrin 2 => Sirohydrochlorin. Precorrin 2 + NAD+ <=> Sirohydrochlorin + NADH + H+ (R03947, EC 1.3.1.76). Catalysed by uroporphyrin-III C-methyltransferase / precorrin-2 dehydrogenase / sirohydrochlorin ferrochelatase: C4K32_3961.
Step 3: Sirohydrochlorin => Cobalt-sirohydrochlorin. Reaction R05807.
Step 4: Cobalt-sirohydrochlorin => Cobalt-factor III. Cobalt-sirohydrochlorin + S-Adenosyl-L-methionine <=> Cobalt-factor III + S-Adenosyl-L-homocysteine (R05808, EC 2.1.1.151). Catalysed by precorrin-2/cobalt-factor-2 C20-methyltransferase: C4K32_0666.
Step 5: Cobalt-factor III => Cobalt-precorrin 4. S-Adenosyl-L-methionine + Cobalt-factor III + Reduced acceptor <=> S-Adenosyl-L-homocysteine + Cobalt-precorrin 4 + Acceptor (R11580, EC 2.1.1.272). Catalysed by cobalt-precorrin 5A hydrolase / cobalt-factor III methyltransferase / precorrin-3B C17-methyltransferase: C4K32_0667.
Step 6: Cobalt-precorrin 4 => Cobalt-precorrin 5A. Cobalt-precorrin 4 + S-Adenosyl-L-methionine <=> Cobalt-precorrin 5A + S-Adenosyl-L-homocysteine (R05810, EC 2.1.1.271). Catalysed by precorrin-4/cobalt-precorrin-4 C11-methyltransferase: C4K32_3802.
Step 7: Cobalt-precorrin 5A => Cobalt-precorrin 5B. Cobalt-precorrin 5A + H2O <=> Cobalt-precorrin 5B + Acetaldehyde (R07772, EC 3.7.1.12). Catalysed by cobalt-precorrin 5A hydrolase: C4K32_3801; cobalt-precorrin 5A hydrolase / cobalt-factor III methyltransferase / precorrin-3B C17-methyltransferase: C4K32_0667.
Step 8: Cobalt-precorrin 5B => Cobalt-precorrin 6. Cobalt-precorrin 5B + S-Adenosyl-L-methionine <=> Cobalt-precorrin 6 + S-Adenosyl-L-homocysteine (R07773, EC 2.1.1.195). Catalysed by cobalt-precorrin-5B (C1)-methyltransferase: C4K32_0662.
Step 9: Cobalt-precorrin 6 => Cobalt-dihydro-precorrin 6. Cobalt-precorrin 6 + NADH + H+ <=> Cobalt-dihydro-precorrin 6 + NAD+ (R05812, EC 1.3.1.106). Catalysed by precorrin-6A/cobalt-precorrin-6A reductase: C4K32_0661.
Step 10: Cobalt-dihydro-precorrin 6 => Cobalt-precorrin 7. Cobalt-dihydro-precorrin 6 + S-Adenosyl-L-methionine <=> Cobalt-precorrin 7 + S-Adenosyl-L-homocysteine + CO2 (R07774, EC 2.1.1.196). Catalysed by precorrin-6B C5,15-methyltransferase / cobalt-precorrin-6B C5,C15-methyltransferase: C4K32_0663.
Step 11: Cobalt-precorrin 7 => Cobalt-precorrin 8. Cobalt-precorrin 7 + S-Adenosyl-L-methionine <=> Cobalt-precorrin 8 + S-Adenosyl-L-homocysteine (R07775, EC 2.1.1.289). Catalysed by precorrin-6B C5,15-methyltransferase / cobalt-precorrin-6B C5,C15-methyltransferase: C4K32_0663.
Step 12: Cobalt-precorrin 8 <=> Cobyrinate (R05814, EC 5.4.99.60). Catalysed by precorrin-8X/cobalt-precorrin-8 methylmutase: C4K32_0665.
Step 13: Cobyrinate => Cob(II)yrinate a,c diamide. Cobyrinate + 2 L-Glutamine + 2 ATP + 2 H2O <=> Cob(II)yrinate a,c diamide + 2 L-Glutamate + 2 ADP + 2 Orthophosphate (R05815, EC 6.3.5.11). Catalysed by cobyrinic acid a,c-diamide synthase: C4K32_4611.

Reaction sequence 4:
Step 1: Uroporphyrinogen III => Precorrin 2. Reaction R03194 (C4K32_3961, C4K32_1966, C4K32_6070), as in step 1 of reaction sequence 3.
Step 2: Precorrin 2 => Precorrin 3A. S-Adenosyl-L-methionine + Precorrin 2 <=> S-Adenosyl-L-homocysteine + Precorrin 3A + H+ (R03948, EC 2.1.1.130). Catalysed by precorrin-2/cobalt-factor-2 C20-methyltransferase: C4K32_0666.
Step 3: Precorrin 3A => Precorrin 3B. Precorrin 3A + Oxygen + NADH + H+ <=> Precorrin 3B + NAD+ + H2O (R05217, EC 1.14.13.83). Catalysed by precorrin-3B synthase: C4K32_0664.
Step 4: Precorrin 3B => Precorrin 4. S-Adenosyl-L-methionine + Precorrin 3B <=> S-Adenosyl-L-homocysteine + Precorrin 4 (R05180, EC 2.1.1.131). Catalysed by cobalt-precorrin 5A hydrolase / cobalt-factor III methyltransferase / precorrin-3B C17-methyltransferase: C4K32_0667.
Step 5: Precorrin 4 => Precorrin 5. S-Adenosyl-L-methionine + Precorrin 4 <=> S-Adenosyl-L-homocysteine + Precorrin 5 (R05181, EC 2.1.1.133). Catalysed by precorrin-4/cobalt-precorrin-4 C11-methyltransferase: C4K32_3802.
Step 6: Precorrin 5 => Precorrin 6X. Precorrin 6X + Acetate + S-Adenosyl-L-homocysteine <=> Precorrin 5 + S-Adenosyl-L-methionine + H2O (R05219, EC 2.1.1.152). Catalysed by precorrin-6A synthase: C4K32_2226.
Step 7: Precorrin 6X => Precorrin 6Y. Precorrin 6Y + NADP+ <=> Precorrin 6X + NADPH + H+ (R05150, EC 1.3.1.54). Catalysed by precorrin-6A/cobalt-precorrin-6A reductase: C4K32_0661.
Step 8: Precorrin 6Y => Precorrin 8X. 2 S-Adenosyl-L-methionine + Precorrin 6Y <=> 2 S-Adenosyl-L-homocysteine + Precorrin 8X + CO2 (R05149, EC 2.1.1.132). Catalysed by precorrin-6B C5,15-methyltransferase / cobalt-precorrin-6B C5,C15-methyltransferase: C4K32_0663.
Step 9: Precorrin 8X <=> Hydrogenobyrinate (R05177, EC 5.4.99.61). Catalysed by precorrin-8X/cobalt-precorrin-8 methylmutase: C4K32_0665.
Step 10: Hydrogenobyrinate => Hydrogenobyrinate a,c diamide. Hydrogenobyrinate + 2 L-Glutamine + 2 ATP + 2 H2O <=> Hydrogenobyrinate a,c diamide + 2 Orthophosphate + 2 L-Glutamate + 2 ADP (R05224, EC 6.3.5.9). Catalysed by cobyrinic acid a,c-diamide synthase: C4K32_4611.
Step 11: Hydrogenobyrinate a,c diamide => Cob(II)yrinate a,c diamide. Hydrogenobyrinate a,c diamide + Cobalt ion + ATP + H2O <=> Cob(II)yrinate a,c diamide + Orthophosphate + ADP + H+ (R05227, EC 6.6.1.2). Catalysed by cobaltochelatase CobN: C4K32_3796.

Further reactions:
  Coproporphyrin III => Fe-coproporphyrin III. Fe-coproporphyrin III + 2 H+ <=> Coproporphyrin III + Fe2+ (R11329, EC 4.99.1.9). Catalysed by protoporphyrin/coproporphyrin ferrochelatase: C4K32_5214.
  Sirohydrochlorin => Siroheme. Siroheme + 2 H+ <=> Fe2+ + Sirohydrochlorin (R02864, EC 4.99.1.4). Catalysed by uroporphyrin-III C-methyltransferase / precorrin-2 dehydrogenase / sirohydrochlorin ferrochelatase: C4K32_3961.
  Cob(I)yrinate a,c diamide => Adenosyl cobyrinate a,c diamide. Cob(I)yrinate a,c diamide + ATP <=> Adenosyl cobyrinate a,c diamide + Triphosphate (R05220, EC 2.5.1.17). Catalysed by cob(I)alamin adenosyltransferase: C4K32_4878; cob(I)alamin adenosyltransferase: C4K32_4612.
  Uroporphyrinogen I => Coproporphyrinogen I. Uroporphyrinogen I <=> Coproporphyrinogen I + 4 CO2 (R04972, EC 4.1.1.37). Catalysed by uroporphyrinogen decarboxylase: C4K32_0468.
  Protoporphyrin => Magnesium protoporphyrin. ATP + Protoporphyrin + Magnesium cation + H2O <=> ADP + Orthophosphate + Magnesium protoporphyrin + 2 H+ (R03877, EC 6.6.1.1). Catalysed by magnesium chelatase subunit I: C4K32_3795.
  Fe2+ => Fe3+. Oxygen + 4 Fe2+ + 4 H+ <=> 4 Fe3+ + 2 H2O (R00078, EC 1.16.3.1). Catalysed by bacterioferritin: C4K32_4968, C4K32_5612.
  Heme => Heme O. Heme + H2O + trans,trans-Farnesyl diphosphate <=> Heme O + Diphosphate (R07411, EC 2.5.1.141). Catalysed by heme o synthase: C4K32_0069.
  Heme O => Heme A. Heme O + H2O + 2 Acceptor <=> Heme A + 2 Reduced acceptor (R07412, EC 1.17.99.9). Catalysed by heme a synthase: C4K32_0068.
  Heme => Biliverdin-IX-delta + Fe2+. Heme + 3 Reduced acceptor + 3 Oxygen <=> Biliverdin-IX-delta + CO + Fe2+ + 3 Acceptor + 3 H2O (R11816, EC 1.14.99.58). Catalysed by heme oxygenase (biliverdin-IX-beta and delta-forming): C4K32_4815; heme oxygenase (biliverdin-IX-beta and delta-forming): C4K32_4950.
  Heme => Biliverdin-IX-beta + Fe2+. Heme + 3 Reduced acceptor + 3 Oxygen <=> Biliverdin-IX-beta + CO + Fe2+ + 3 Acceptor + 3 H2O (R11817, EC 1.14.99.58). Catalysed by heme oxygenase (biliverdin-IX-beta and delta-forming): C4K32_4815; heme oxygenase (biliverdin-IX-beta and delta-forming): C4K32_4950.
  Cob(I)alamin => Cobamide coenzyme. ATP + Cob(I)alamin <=> Triphosphate + Cobamide coenzyme (R01492, EC 2.5.1.17). Catalysed by cob(I)alamin adenosyltransferase: C4K32_4878; cob(I)alamin adenosyltransferase: C4K32_4612.
  Cobinamide => Adenosyl cobinamide. ATP + Cobinamide <=> Triphosphate + Adenosyl cobinamide (R07268, EC 2.5.1.17). Catalysed by cob(I)alamin adenosyltransferase: C4K32_4878; cob(I)alamin adenosyltransferase: C4K32_4612.

Name of this pathway: Porphyrin metabolism - Pseudomonas chlororaphis subsp. piscium
KEGG pathway pchp00860
Class: Metabolism > Metabolism of cofactors and vitamins

Porphyrins are a group of chemical compounds with the backbone ring structure consisting of four linked pyrrole units. Metal complexes of porphyrins, as well as those of corrinoids with the one-carbon shorter ring structure, play important biological roles. They include iron-containing heme, magnesium-containing chlorophyll, nickel-containing coenzyme F430 and cobalt-containing cobamide (such as vitamin B12 coenzyme) as shown in this map.

Modules complete in this genome:
  Heme biosynthesis, plants and bacteria, glutamate => heme (M00121)
  Cobalamin biosynthesis, cobyrinate a,c-diamide => cobalamin (M00122)
